AGORA2 Alistipes timonensis JC136: Ubiquinone and other terpenoid-quinone biosynthesis
Organism: Alistipes timonensis JC136
13 reactions.

reaction | equation | compartment | EC | gene rule | PMID
CHRPL: Chorismate pyruvate lyase | chorismate → 4-hydroxybenzoate + Pyruvate | cytosol | 4.1.3.40 | - | -
HBZOPT: Hydroxybenzoate octaprenyltransferase | 4-hydroxybenzoate + all-trans-Octaprenyl diphosphate → 3-Octaprenyl-4-hydroxybenzoate + Diphosphate | cytosol | 2.5.1.39 | - | -
OPHBDC: Octaprenyl-hydroxybenzoate decarboxylase | 3-Octaprenyl-4-hydroxybenzoate + proton → 2-Octaprenylphenol + Carbon dioxide | cytosol | 4.1.1.- | - | -
OPHHX3: 2-Octaprenylphenol hydroxylase (anaerobic) | 2-Octaprenylphenol + 2 ATP + 3 Water + Nicotinamide adenine dinucleotide → 2-Octaprenyl-6-hydroxyphenol + 2 ADP + 3 proton + Nicotinamide adenine dinucleotide - reduced + 2 hydrogenphosphate | cytosol | - | - | -
OHPHM: 2-octaprenyl-6-hydroxyphenol methylase | 2-Octaprenyl-6-hydroxyphenol + S-Adenosyl-L-methionine → 2-Octaprenyl-6-methoxyphenol + S-Adenosyl-L-homocysteine + proton | cytosol | 2.1.1.222, 2.1.1.64 | - | -
OMPHHX3: 2-octaprenyl-6-methoxyphenol hydroxylase (anaerobic) | 2-Octaprenyl-6-methoxyphenol + 2 ATP + 3 Water + Nicotinamide adenine dinucleotide → 2-Octaprenyl-6-methoxy-1,4-benzoquinol + 2 ADP + 3 proton + Nicotinamide adenine dinucleotide - reduced + 2 hydrogenphosphate | cytosol | 1.14.13.- | - | -
OMBZLM: 2-Octaprenyl-6-methoxy-benzoquinol methylase | 2-Octaprenyl-6-methoxy-1,4-benzoquinol + S-Adenosyl-L-methionine → 2-Octaprenyl-3-methyl-6-methoxy- 1,4-benzoquinol + S-Adenosyl-L-homocysteine + proton | cytosol | 2.1.1.201 | - | -
OMMBLHX3: 2-Octaprenyl-3-methyl-6-methoxy-1,4-benzoquinol hydroxylase (anaerobic) | 2-Octaprenyl-3-methyl-6-methoxy- 1,4-benzoquinol + 2 ATP + 3 Water + Nicotinamide adenine dinucleotide → 2-Octaprenyl-3-methyl-5-hydroxy-6-methoxy-1,4-benzoquinol + 2 ADP + 3 proton + Nicotinamide adenine dinucleotide - reduced + 2 hydrogenphosphate | cytosol | 1.14.13.- | - | -
DMQMT: 3-Dimethylubiquinonol 3-methyltransferase | 2-Octaprenyl-3-methyl-5-hydroxy-6-methoxy-1,4-benzoquinol + S-Adenosyl-L-methionine → S-Adenosyl-L-homocysteine + proton + Ubiquinol-8 | cytosol | 2.1.1.64 | - | -
AMMQT7rev: S-adenosylmethione:2-demthylmenaquinone methyltransferase (menaquinone 7), reversed | S-Adenosyl-L-homocysteine + proton + Menaquinone 7 → 2-Demethylmenaquinone 7 + S-Adenosyl-L-methionine | cytosol | 2.1.1.163 | - | -
DHNAOT7: 1,4-dihydroxy-2-naphthoate polyprenyltransferase | 2-Demethylmenaquinone 7 + Carbon dioxide + Nicotinamide adenine dinucleotide - reduced + Diphosphate → 1,4-Dihydroxy-2-naphthoate + all-trans-Heptaprenyl diphosphate + Nicotinamide adenine dinucleotide | cytosol | 2.5.1.74 | - | -
DHNAOT4: 1,4-dihydroxy-2-naphthoate octaprenyltransferase | 1,4-Dihydroxy-2-naphthoate + proton + all-trans-Octaprenyl diphosphate → 2-Demethylmenaquinol 8 + Carbon dioxide + Diphosphate | cytosol | 2.5.1.74 | - | -
AMMQLT8: S-adenosylmethione:2-demthylmenaquinole methyltransferase (menaquinone 8) | 2-Demethylmenaquinol 8 + S-Adenosyl-L-methionine → S-Adenosyl-L-homocysteine + proton + Menaquinol 8 | cytosol | 2.1.1.163 | - | -